Path2Models BMID000000142184: Ascorbate and aldarate metabolism
Organism: Pseudomonas putida HB3267
6 reactions and 5 genes.
The model assigns no subsystems; reactions are grouped by the KEGG pathway of their KEGG reaction, so a group may be only a fragment of its pathway. Arrows are two-way because the pipeline did not curate directions.

1. UDP-glucose:NAD+ 6-oxidoreductase, EC 1.1.1.22
   H2O + UDP-D-glucose(2-) + 2 NAD(+) <=> 3 H(+) + 2 NADH(2-) + UDP-alpha-D-glucuronate(3-)  (intracellular)
   Genes: B479_14865

2. D-Glucarate hydro-lyase, EC 4.2.1.40
   H2O + 5-dehydro-4-deoxy-D-glucarate(2-) <=> D-glucarate  (intracellular)
   Genes: B479_23220

3. D-glucarate hydro-lyase, EC 4.2.1.40
   H2O + 2-dehydro-3-deoxy-D-glucarate(2-) <=> D-glucarate  (intracellular)
   Genes: B479_23220

4. galactarate hydro-lyase (5-dehydro-4-deoxy-D-glucarate-forming), EC 4.2.1.42
   H2O + 5-dehydro-4-deoxy-D-glucarate(2-) <=> D-galactarate  (intracellular)
   Genes: B479_15390

5. 5-Dehydro-4-deoxy-D-glucarate hydro-lyase (decarboxylating), EC 4.2.1.41
   H(+) + 5-dehydro-4-deoxy-D-glucarate(2-) <=> CO(2) + H2O + 2,5-dioxopentanoate  (intracellular)
   Genes: B479_15380

6. L-Gulono-1,4-lactone lactonohydrolase, EC 3.1.1.17, 3.1.1.25
   H2O + L-gulono-1,4-lactone <=> H(+) + L-gulonate  (intracellular)
   Genes: B479_13050

Genes: B479_14865, B479_23220, B479_15390, B479_15380, B479_13050